EMBL GEMs Rubeoparvulum massiliense mt6: Murein Biosynthesis
Organism: Rubeoparvulum massiliense mt6
11 reactions and 9 genes.
The model file names no subsystems; reactions are grouped by the subsystem or pathway that their identifiers have in BiGG, VMH, KEGG or MetaCyc, so a group may be only a fragment of its pathway.

1. N-Acetylneuraminate pyruvate-lyase (ACNPLYS), EC 2.5.1.56
   N-Acetyl-D-mannosamine + H2O + Phosphoenolpyruvate => N-Acetylneuraminate + Phosphate  (cytosol)
   Genes: WP_048601370.1

2. Murein D,D-carboxypeptidase (murein5p3p) (periplasm) (MDDCP5pp), EC 3.4.16.4
   H2O + Two linked disacharide pentapeptide and tripeptide murein units (uncrosslinked, middle of chain) => D-Alanine + Two linked disacharide tetrapeptide and tripeptide murein units (uncrosslinked, middle of chain)  (periplasm)
   Genes: WP_048600233.1 or WP_048602069.1

3. Murein polymerizing transglycosylase (MPTG)
   2 Undecaprenyl-diphospho-N-acetylmuramoyl-(N-acetylglucosamine)-L-ala-D-glu-meso-2,6-diaminopimeloyl-D-ala-D-ala [cytosol] => 2 H+ [cytosol] + 2 Undecaprenyl diphosphate [cytosol] + Two linked disacharide pentapeptide murein units (uncrosslinked, middle of chain) [periplasm]
   Genes: WP_048601550.1 or WP_048602586.1 or WP_048602692.1 or WP_053083723.1 or (WP_048600529.1 and WP_053083723.1)

4. Murein crosslinking transpeptidase 1A:(A2pm->D-ala) (periplasm) (MCTP1App)
   Two linked disacharide pentapeptide murein units (uncrosslinked, middle of chain) => D-Alanine + Two disacharide linked murein units, pentapeptide crosslinked tetrapeptide (A2pm->D-ala) (middle of chain)  (periplasm)
   Genes: WP_053083676.1 or WP_053083723.1

5. Murein D,D-carboxypeptidase (murein5px4p) (periplasm) (MDDCP1pp), EC 3.4.16.4
   H2O + Two disacharide linked murein units, pentapeptide crosslinked tetrapeptide (A2pm->D-ala) (middle of chain) => D-Alanine + Two disacharide linked murein units, tetrapeptide corsslinked tetrapeptide (A2pm->D-ala) (middle of chain)  (periplasm)
   Genes: WP_048600233.1 or WP_048602069.1

6. Murein crosslinking transpeptidase 1B:(A2pm->A2pm) (periplasm) (MCTP1Bpp)
   Two linked disacharide pentapeptide murein units (uncrosslinked, middle of chain) => D-Alanyl-D-alanine + Two disacharide linked murein units, pentapeptide corsslinked tripeptide (A2pm->A2pm) (middle of chain)  (periplasm)
   Genes: WP_053083676.1 or WP_053083723.1

7. Murein D,D-carboxypeptidase (murein5p5p) (periplasm) (MDDCP3pp), EC 3.4.16.4
   H2O + Two linked disacharide pentapeptide murein units (uncrosslinked, middle of chain) => D-Alanine + Two linked disacharide pentapeptide and tetrapeptide murein units (uncrosslinked, middle of chain)  (periplasm)
   Genes: WP_048600233.1 or WP_048602069.1

8. Murein D,D-carboxypeptidase (murein5p4p) (periplasm) (MDDCP4pp), EC 3.4.16.4
   H2O + Two linked disacharide pentapeptide and tetrapeptide murein units (uncrosslinked, middle of chain) => D-Alanine + Two linked disacharide tetrapeptide murein units (uncrosslinked, middle of chain)  (periplasm)
   Genes: WP_048600233.1 or WP_048602069.1

9. Murein polymerizing transglycosylase 2 (three linked units) (MPTG2)
   Undecaprenyl-diphospho-N-acetylmuramoyl-(N-acetylglucosamine)-L-ala-D-glu-meso-2,6-diaminopimeloyl-D-ala-D-ala [cytosol] + Two linked disacharide pentapeptide murein units (uncrosslinked, middle of chain) [periplasm] => H+ [cytosol] + Undecaprenyl diphosphate [cytosol] + Three linked disacharide pentapeptide murein units (uncrosslinked, middle of chain) [periplasm]
   Genes: WP_053083723.1 or (WP_048600529.1 and WP_053083723.1)

10. Murein crosslinking transpeptidase 1A:(A2pm->D-ala) (periplasm) (MCTP2App)
   Three linked disacharide pentapeptide murein units (uncrosslinked, middle of chain) => 2 D-Alanine + Three disacharide linked murein units (pentapeptide crosslinked tetrapeptide (A2pm->D-ala) tetrapeptide corsslinked tetrapeptide (A2pm->D-ala)) (middle of chain)  (periplasm)
   Genes: WP_053083676.1 or WP_053083723.1

11. Murein D,D-carboxypeptidase (murein5px4px4p) (periplasm) (MDDCP2pp), EC 3.4.16.4
   H2O + Three disacharide linked murein units (pentapeptide crosslinked tetrapeptide (A2pm->D-ala) tetrapeptide corsslinked tetrapeptide (A2pm->D-ala)) (middle of chain) => D-Alanine + Three disacharide linked murein units (tetrapeptide crosslinked tetrapeptide (A2pm->D-ala) & tetrapeptide corsslinked tetrapeptide (A2pm->D-ala)) (middle of chain)  (periplasm)
   Genes: WP_048600233.1 or WP_048602069.1